A KEGG organism pathway
Organism: Diaphorobacter sp. JS3051 (Prokaryotes > Bacteria > Betaproteobacteria > Diaphorobacter)
Projected from a reference pathway through KEGG orthologs, so not all of it need apply to this organism.
Only part of this genome's gene assignments is listed here.

[Reactions]
2-Bromomaleylacetate => 2-Maleylacetate. 2-Bromomaleylacetate + NADH + H+ <=> 2-Maleylacetate + NAD+ + Bromide (R07781, EC 1.3.1.32). Catalysed by maleylacetate reductase: I3K84_08250.
5-Fluoromuconolactone => 2-Maleylacetate. 5-Fluoromuconolactone + H2O <=> 2-Maleylacetate + Hydrofluoric acid (R08120, EC 3.1.1.45). Catalysed by carboxymethylenebutenolidase: I3K84_08255.
4-Fluoromuconolactone => 2-Maleylacetate. 4-Fluoromuconolactone + H2O <=> 2-Maleylacetate + Hydrofluoric acid (R08121, EC 3.1.1.45). Catalysed by carboxymethylenebutenolidase: I3K84_08255.

Name of this pathway: Fluorobenzoate degradation - Diaphorobacter sp. JS3051
KEGG pathway dis00364
Class: Metabolism > Xenobiotics biodegradation and metabolism
